Cardiolipin Biosynthesis CL(i-13:0/a-17:0/i-20:0/i-13:0) (SMP0056169, PW057087)

Organism: Homo sapiens
Category: Disease

Description:
Cardiolipin (CL) is an important component of the inner mitochondrial membrane where it constitutes about 20% of the total lipid composition. It is essential for the optimal function of numerous enzymes that are involved in mitochondrial energy metabolism. (Wikipedia) Cardiolipin biosynthesis occurs mainly in the mitochondria, but there also exists an alternative synthesis route for CDP-diacylglycerol that takes place in the endoplasmic reticulum. This second route may supplement this pathway. All membrane-localized enzymes are coloured dark green in the image. First, dihydroxyacetone phosphate (or glycerone phosphate) from glycolysis is used by the cytosolic enzyme glycerol-3-phosphate dehydrogenase [NAD(+)] to synthesize sn-glycerol 3-phosphate. Second, the mitochondrial outer membrane enzyme glycerol-3-phosphate acyltransferase esterifies an acyl-group to the sn-1 position of sn-glycerol 3-phosphate to form 1-acyl-sn-glycerol 3-phosphate (lysophosphatidic acid or LPA). Third, the enzyme 1-acyl-sn-glycerol-3-phosphate acyltransferase converts LPA into phosphatidic acid (PA or 1,2-diacyl-sn-glycerol 3-phosphate) by esterifying an acyl-group to the sn-2 position of the glycerol backbone. PA is then transferred to the inner mitochondrial membrane to continue cardiolipin synthesis. Fourth, magnesium-dependent phosphatidate cytidylyltransferase catalyzes the conversion of PA into CDP-diacylglycerol. Fifth, CDP-diacylglycerol--glycerol-3-phosphate 3-phosphatidyltransferase synthesizes phosphatidylglycerophosphate (PGP). Sixth, phosphatidylglycerophosphatase and protein-tyrosine phosphatase dephosphorylates PGP to form phosphatidylglycerol (PG). Last, cardiolipin synthase catalyzes the synthesis of cardiolipin by transferring a phosphatidyl group from a second CDP-diacylglycerol to PG. It requires a divalent metal cation cofactor. Newly synthesized cardiolipins undergo remodeling, a process carried out by the enzyme tafazzin. A mutated tafazzin gene disrupts this post-synthetic remodeling and causes Barth syndrome (BTHS), an X-linked human disease (PMID: 16973164). BTHS patients seem to lack acyl specificity and consequently, many potential cardiolipin species can exist (PMID: 16226238).

Reactions:
1. NADH + Dihydroxyacetone phosphate + Hydrogen Ion => NAD + Glycerol 3-phosphate; enzyme: Glycerol-3-phosphate dehydrogenase [NAD(+)], cytoplasmic (GPD1)
2. Isotridecanoyl-CoA + Glycerol 3-phosphate => Coenzyme A + LPA(i-13:0/0:0); enzyme: Glycerol-3-phosphate acyltransferase 1, mitochondrial (GPAM)
3. Anteisoheptadecanoyl-CoA + LPA(i-13:0/0:0) => Coenzyme A + PA(i-13:0/a-17:0); enzyme: 1-acyl-sn-glycerol-3-phosphate acyltransferase epsilon (AGPAT5)
4. Cytidine triphosphate + PA(i-13:0/a-17:0) => CDP-DG(i-13:0/a-17:0) + Pyrophosphate; enzyme: Phosphatidate cytidylyltransferase 2 (CDS2); EC 2.7.7.41
5. CDP-DG(i-13:0/a-17:0) + Glycerol 3-phosphate => Cytidine monophosphate + PGP(i-13:0/a-17:0); enzyme: CDP-diacylglycerol--glycerol-3-phosphate 3-phosphatidyltransferase, mitochondrial (PGS1); EC 2.7.8.5
6. Water + PGP(i-13:0/a-17:0) => PG(i-13:0/a-17:0) + Phosphate; enzyme: Phosphatidylglycerophosphatase and protein-tyrosine phosphatase 1 (PTPMT1)
7. CDP-DG(i-20:0/i-13:0) + PG(i-13:0/a-17:0) => Cytidine monophosphate + CL(i-13:0/a-17:0/i-20:0/i-13:0); enzyme: Cardiolipin synthase (CRLS1)

Linked pathways:
Glycolysis via Dihydroxyacetone phosphate

Proteins:
Phosphatidate cytidylyltransferase 2 (CDS2, O95674); Cardiolipin synthase (CRLS1, Q9UJA2); CDP-diacylglycerol--glycerol-3-phosphate 3-phosphatidyltransferase, mitochondrial (PGS1, Q32NB8); Glycerol-3-phosphate acyltransferase 1, mitochondrial (GPAM, Q9HCL2); Glycerol-3-phosphate dehydrogenase [NAD(+)], cytoplasmic (GPD1, P21695); Phosphatidylglycerophosphatase and protein-tyrosine phosphatase 1 (PTPMT1, Q8WUK0); 1-acyl-sn-glycerol-3-phosphate acyltransferase epsilon (AGPAT5, Q9NUQ2)

Metabolites:
Anteisoheptadecanoyl-CoA; CDP-DG(i-13:0/a-17:0); CDP-DG(i-20:0/i-13:0); CL(i-13:0/a-17:0/i-20:0/i-13:0); Coenzyme A; Cytidine monophosphate; Cytidine triphosphate; Dihydroxyacetone phosphate; Glycerol 3-phosphate; Hydrogen Ion; Isotridecanoyl-CoA; LPA(i-13:0/0:0); NAD; NADH; PA(i-13:0/a-17:0); PG(i-13:0/a-17:0); PGP(i-13:0/a-17:0); Phosphate; Pyrophosphate; Water

References:
PMID 16678169, PMID 21173190, PMID 22409430, PMID 18238778, PMID 16460752, PMID 24549054, PMID 7772607, PMID 14702039, PMID 17974005